A KEGG organism pathway
Organism: Canis lupus dingo (dingo) (Eukaryotes > Animals > Mammals > Carnivora)
Genes are placed on KEGG's reference pathway by orthology. The organism may not use every step.

Reactions:
Sulfate => Adenylyl sulfate. ATP + Sulfate <=> Diphosphate + Adenylyl sulfate (R00529, EC 2.7.7.4). Catalysed by 3'-phosphoadenosine 5'-phosphosulfate synthase: PAPSS2 (112656214), PAPSS1 (112671614), 125754203.
Adenylyl sulfate => 3'-Phosphoadenylyl sulfate. ATP + Adenylyl sulfate <=> ADP + 3'-Phosphoadenylyl sulfate (R00509, EC 2.7.1.25). Catalysed by 3'-phosphoadenosine 5'-phosphosulfate synthase: PAPSS2, PAPSS1, 125754203.

Name of this pathway: Sulfur cycle - Canis lupus dingo (dingo)
KEGG pathway clud01320
Class: Pathway map

Sulfur is one of the six most common chemical elements CHNOPS that constitute living organisms. This map shows a biogeochemical cycle of sulfur compounds and how different microorganisms are responsible for chemical transformations under different environments including atmospheric, hydrospheric and lithospheric environments. Details of chemical reactions and responsible enzymes are shown in map00920 for Sulfur metabolism. Here chemical transformations are represented by KEGG modules, including sulfur reduction from elemental sulfur to hydrogen sulfide by sulfur-reducing bacteria and archaea, sulfide oxidation from hydrogen sulfide to elemental sulfur by sulfur-oxidizing phototrophs, sulfur oxidataion from thiosulfate to sulfate by sulfur-oxidizing chemotrophs, dissimilatory sulfate reduction by sulfate-reducing bacteria and archaea, and assimilatory sulfate reduction by both prokaryotes and eukaryotes excluding animals.
